AGORA2 Cronobacter sakazakii SP291: Aminosugar metabolism
Organism: Cronobacter sakazakii SP291
20 reactions and 28 genes.

- N-acetylneuraminate → N-acetyl-D-mannosamine + Pyruvate in the cytosol. N-Acetylneuraminate lyase (EC 4.1.3.3), encoded by (CSSP291_RS16670 or WP_015387068.1) or (WP_015387068.1 or CSSP291_RS16670). Rhea 23299; KEGG R01811; MetaNetX MNXR95296.
- N-acetyl-D-mannosamine + ATP → N-acetyl-D-mannosamine 6-phosphate(2-) + ADP + H+ in the cytosol. N-Acetyl-D-Mannosamine Kinase (EC 2.7.1.60), encoded by CSSP291_RS16660 or WP_007854029.1. Rhea 25256; KEGG R02705; MetaNetX MNXR95805.
- N-acetyl-D-mannosamine 6-phosphate(2-) ⇌ N-acetyl-D-glucosamine 6-phosphate(2-) in the cytosol. N-acetylmannosamine 6-phosphate epimerase (EC 5.1.3.9), encoded by CSSP291_RS02670 or WP_004386871.1. MetaNetX MNXR81674.
- N-acetyl-D-glucosamine 6-phosphate(2-) ⇌ N-Acetyl-D-glucosamine 1-phosphate in the cytosol. Phosphoacetylglucosamine Mutase (EC 5.4.2.3), encoded by CSSP291_RS15475 or deoB. MetaNetX MNXR95250.
- N-Acetyl-D-glucosamine 1-phosphate + H+ + UTP → Diphosphate + UDP-N-acetyl-alpha-D-glucosamine(2-) in the cytosol. UDP-N-Acetylglucosamine Diphosphorylase (EC 2.7.7.23), encoded by 956149.6.3690_5_4.peg. MetaNetX MNXR105033.
- UDP-N-acetyl-alpha-D-glucosamine(2-) ⇌ UDP-N-acetyl-D-mannosamine in the cytosol. UDP-N-acetylglucosamine 2-epimerase (EC 5.1.3.14), encoded by CSSP291_RS17440 or wecB. MetaNetX MNXR55976.
- H2O + 2 NAD+ + UDP-N-acetyl-D-mannosamine → 3 H+ + 2 NADH + UDP-N-acetyl-D-mannosaminouronate in the cytosol. UDP-N-acetyl-D-mannosamine oxidoreductase (EC 1.1.1.336), encoded by wecC or CSSP291_RS17435. MetaNetX MNXR55975.
- H2O + UDP-N-acetyl-alpha-D-glucosamine(2-) ⇌ N-acetyl-D-mannosamine + H+ + UDP in the cytosol. UDP-N-acetyl-D-glucosamine 2-epimerase (Hydrolysis) (EC 3.2.1.183, 5.1.3.14, 5.1.3.7), encoded by CSSP291_RS17440 or wecB. KEGG R00414; MetaNetX MNXR105025.
- N-acetyl-D-mannosamine + phosphate ⇌ N-acetyl-D-mannosamine 6-phosphate(2-) + H2O in the cytosol. N-Acetyl-D-mannosamine 6-phosphate hydrolase, encoded by otsB.
- UDP-N-acetyl-alpha-D-glucosamine(2-) ⇌ UDP-N-acetyl-D-galactosamine(2-) in the cytosol. UDP-N-Acetylglucosamine 4-Epimerase (EC 5.1.3.7), encoded by CSSP291_RS12135 or (galE or CSSP291_RS12135). MetaNetX MNXR55978.
- (R)-3-Hydroxytetradecanoyl-[acyl-carrier protein] + UDP-N-acetyl-alpha-D-glucosamine(2-) ⇌ acyl carrier protein + UDP-3-O-(3-hydroxytetradecanoyl)-N-acetylglucosamine in the cytosol. UDP-N-acetylglucosamine acyltransferase (EC 2.3.1.129), encoded by WP_004386126.1 or CSSP291_RS14510. MetaNetX MNXR38095.
- Phosphoenolpyruvate + UDP-N-acetyl-alpha-D-glucosamine(2-) ⇌ phosphate + UDP-N-acetyl-3-O-(1-carboxyvinyl)-D-glucosamine in the cytosol. UDP-N-acetylglucosamine 1-carboxyvinyltransferase (EC 2.5.1.7), encoded by CSSP291_RS16525 or murA. MetaNetX MNXR55980.
- N-acetyl-D-glucosamine 6-phosphate(2-) + H2O → Acetate + D-Glucosamine 6-phosphate in the cytosol. N-Acetylglucosamine-6-Phosphate Deacetylase (EC 3.5.1.25), encoded by WP_004387183.1 or CSSP291_RS12485. Rhea 22939; KEGG R02059; MetaNetX MNXR95528.
- D-Glucosamine 6-phosphate + H2O → D-Fructose 6-phosphate + Ammonium in the cytosol. Glucosamine-6-Phosphate Deaminase (EC 3.5.99.6), encoded by CSSP291_RS12480 or nagB. Rhea 12175; KEGG R00765; MetaNetX MNXR99905.
- D-Fructose 6-phosphate + L-glutamine → D-Glucosamine 6-phosphate + L-glutamate in the cytosol. Glutamine-Fructose-6-Phosphate Transaminase (EC 2.6.1.16), encoded by 956149.6.3689.peg. MetaNetX MNXR100107.
- N,N-diacetylchitobiose + H2O ⇌ 2 N-acetyl-D-glucosamine in the cytosol. Hexosaminidase (EC 3.2.1.52), encoded by WP_004385180.1 or CSSP291_RS12455. MetaNetX MNXR5635.
- N-acetyl-D-glucosamine + ATP → N-acetyl-D-glucosamine 6-phosphate(2-) + ADP + H+ in the cytosol. N-Acetylglucosamine Kinase (EC 2.7.1.59), no gene assigned. Rhea 17420; KEGG R01201; MetaNetX MNXR95249.
- UDP-glucosamine ⇌ UDP-galactosamine in the cytosol. UDPglucosamine 4-epimerase, encoded by galE or CSSP291_RS12135.
- ATP + D-Glucosamine → ADP + D-Glucosamine 6-phosphate + H+ in the cytosol. Hexokinase (D-Glucosamine:ATP) (EC 2.7.1.1, 2.7.1.8), no gene assigned. Rhea 10951; KEGG R01961; MetaNetX MNXR100613.
- Acetyl-CoA + N-acetylneuraminate ⇌ N-Acetyl-4-O-acetylneuraminate + CoA in the cytosol. Acetyl-CoA:N-acetylneuraminate 4-O-acetyltransferase, encoded by WP_007854406.1.

Genes: CSSP291_RS15475, deoB, CSSP291_RS16670, WP_015387068.1, WP_004387183.1, CSSP291_RS12485, WP_004385180.1, CSSP291_RS12455, CSSP291_RS02670, WP_004386871.1, CSSP291_RS16660, WP_007854029.1, otsB, galE, CSSP291_RS12135, CSSP291_RS12480, nagB, 956149.6.3689.peg, WP_007854406.1, wecC, CSSP291_RS17435, CSSP291_RS17440, wecB, WP_004386126.1, CSSP291_RS14510, CSSP291_RS16525, murA, 956149.6.3690_5_4.peg